Cardiolipin Biosynthesis CL(16:0/16:0/18:4(6Z,9Z,12Z,15Z)/18:2(9Z,12Z)) (SMP0223368)

Organism: Homo sapiens
Category: Metabolite Pathway / Metabolic

Summary
Cardiolipin (CL) is an important component of the inner mitochondrial membrane where it constitutes about 20% of the total lipid composition. It is essential for the optimal function of numerous enzymes that are involved in mitochondrial energy metabolism (Wikipedia). Cardiolipin biosynthesis occurs mainly in the mitochondria, but there also exists an alternative synthesis route for CDP-diacylglycerol that takes place in the endoplasmic reticulum. This second route may supplement this pathway. All membrane-localized enzymes are coloured dark green in the image. First, dihydroxyacetone phosphate (or glycerone phosphate) from glycolysis is used by the cytosolic enzyme glycerol-3-phosphate dehydrogenase [NAD(+)] to synthesize sn-glycerol 3-phosphate. Second, the mitochondrial outer membrane enzyme glycerol-3-phosphate acyltransferase esterifies an acyl-group to the sn-1 position of sn-glycerol 3-phosphate to form 1-acyl-sn-glycerol 3-phosphate (lysophosphatidic acid or LPA). Third, the enzyme 1-acyl-sn-glycerol-3-phosphate acyltransferase converts LPA into phosphatidic acid (PA or 1,2-diacyl-sn-glycerol 3-phosphate) by esterifying an acyl-group to the sn-2 position of the glycerol backbone. PA is then transferred to the inner mitochondrial membrane to continue cardiolipin synthesis. Fourth, magnesium-dependent phosphatidate cytidylyltransferase catalyzes the conversion of PA into CDP-diacylglycerol. Fifth, CDP-diacylglycerol--glycerol-3-phosphate 3-phosphatidyltransferase synthesizes phosphatidylglycerophosphate (PGP). Sixth, phosphatidylglycerophosphatase and protein-tyrosine phosphatase dephosphorylates PGP to form phosphatidylglycerol (PG). Last, cardiolipin synthase catalyzes the synthesis of cardiolipin by transferring a phosphatidyl group from a second CDP-diacylglycerol to PG. It requires a divalent metal cation cofactor.

Proteins
Glycerol-3-phosphate dehydrogenase [NAD(+)], cytoplasmic (GPD1, P21695); 1-Acyl-sn-glycerol-3-phosphate acyltransferase epsilon (AGPAT5, Q9NUQ2); Phosphatidate cytidylyltransferase 2 (CDS2, O95674); CDP-diacylglycerol--glycerol-3-phosphate 3-phosphatidyltransferase, mitochondrial (PGS1, Q32NB8); Phosphatidylglycerophosphatase and protein-tyrosine phosphatase 1 (PTPMT1, Q8WUK0); Cardiolipin synthase (CRLS1, Q9UJA2); Glycerol-3-phosphate acyltransferase

Genes in the diagram
GPAM

Metabolites
CDP-DG(14:0/14:0); CDP-DG(16:0/14:0); Coenzyme A; Cytidine monophosphate; Cytidine triphosphate; Dihydroxyacetone phosphate; Glycerol 3-phosphate; Hydrogen Ion; LysoPA(16:0/0:0); NAD; NADH; Oleoyl-CoA; PA(16:0/14:0); PG(16:0/16:0); PGP(16:0/14:0); Phosphate; Pyrophosphate; Tetradecanoyl-CoA ; Water

Reactions among these elements
1. Dihydroxyacetone phosphate + NADH => Glycerol 3-phosphate + NAD; catalysed by Glycerol-3-phosphate dehydrogenase [NAD(+)], cytoplasmic (GPD1)

References
PMID 16678169, PMID 21173190, PMID 22409430, PMID 16460752, PMID 24549054, PMID 7772607, PMID 14702039, PMID 17974005